Arginine and proline metabolism in Staphylococcus aureus PPUKM 377 2009
Subsystem of AGORA2 Staphylococcus aureus PPUKM 377 2009, a genome-scale metabolic model of Staphylococcus aureus PPUKM 377 2009, version 2.01. It holds 22 reactions and 23 genes.

1. acetylornithine transaminase (ACOTA), EC 2.6.1.11
   N(2)-acetyl-L-ornithine + 2-Oxoglutarate <=> 2-acetamido-5-oxopentanoate + L-glutamate  (cytosol)
   Genes: 1235277.3.164_7.peg
   MetaNetX MNXR30610

2. ornithine transacetylase (ORNTAC), EC 2.3.1.35
   N(2)-acetyl-L-ornithine + L-glutamate <=> N-acetyl-L-glutamate(2-) + Ornithine  (cytosol)
   Genes: 1235277.3.1953_17.peg
   MetaNetX MNXR32051

3. acetylglutamate kinase (ACGK), EC 2.7.2.8
   N-acetyl-L-glutamate(2-) + ATP => N-acetyl-L-gamma-glutamyl phosphate(3-) + ADP  (cytosol)
   Genes: 1235277.3.163_19_1.peg
   MetaNetX MNXR382

4. ornithine transaminase (ORNTA), EC 2.6.1.13
   2-Oxoglutarate + Ornithine => L-Glutamate 5-semialdehyde + L-glutamate  (cytosol)
   Genes: C768_RS0100805
   MetaNetX MNXR32050

5. Adenosylmethionine Decarboxylase (ADMDC), EC 4.1.1.50
   S-Adenosyl-L-methionine + proton => S-Adenosylmethioninamine + Carbon dioxide  (cytosol)
   Rhea 15984; KEGG R00178; MetaNetX MNXR95455

6. allophanate hydrolase (ALPHNH), EC 3.5.1.54
   Allophanate + Water + 3 proton => 2 Carbon dioxide + 2 Ammonium  (cytosol)
   Genes: (C768_RS0103360 or C768_RS0107675 or C768_RS0107680) and (C768_RS0107670 or C768_RS0103365)
   MetaNetX MNXR81667

7. amidase (AMID), EC 3.5.1.4
   4-Guanidinobutanamide + Water => 4-Guanidinobutanoate + Ammonium  (cytosol)
   Genes: C768_RS0109480
   MetaNetX MNXR81677

8. amidase (AMID2), EC 3.5.1.4
   Water + 2-Phenylacetamide => Ammonium + phenylacetate  (cytosol)
   Genes: C768_RS0109480
   MetaNetX MNXR81678

9. amidase (AMID4), EC 3.5.1.4
   Acetamide + Water => Acetate + Ammonium  (cytosol)
   Genes: C768_RS0109480
   MetaNetX MNXR81680

10. amidase (AMID5), EC 3.5.1.4
   Acrylamide + Water => acrylate + Ammonium  (cytosol)
   Genes: C768_RS0109480
   MetaNetX MNXR81681

11. Arginine deiminase (ARGDA), EC 3.5.3.6
   L-arginine + Water => L-citrulline + Ammonium  (cytosol)
   Genes: C768_RS0112475
   MetaNetX MNXR81722

12. arginine decarboxylase (ARGDC), EC 4.1.1.19
   L-arginine + proton => agmatinium(2+) + Carbon dioxide  (cytosol)
   Genes: C768_RS0102145
   MetaNetX MNXR778

13. agmatinase (AGMT), EC 3.5.3.11
   agmatinium(2+) + Water => Putrescine + Urea  (cytosol)
   MetaNetX MNXR558

14. urease (UREA), EC 3.5.1.5
   Water + 2 proton + Urea => Carbon dioxide + 2 Ammonium  (cytosol)
   Genes: (unknown gene and C768_RS0110740 and C768_RS0110735) or (C768_RS0110760 and C768_RS0110765 and unknown gene and C768_RS0110750)
   MetaNetX MNXR84402

15. Carbamate kinase (CBMKr), EC 2.7.2.2
   ATP + Carbon dioxide + Ammonium <=> ADP + Carbamoyl phosphate + 2 proton  (cytosol)
   Genes: C768_RS0112460 or C768_RS0105410
   MetaNetX MNXR81878

16. methylthioadenosine nucleosidase (MTAN), EC 3.2.2.16
   5-Methylthioadenosine + Water => 5-Methylthio-D-ribose + Adenine  (cytosol)
   Genes: C768_RS0107625 and C768_RS0107625
   MetaNetX MNXR3638

17. Nitric Oxide Synthase (Intermediate Forming) (NOS1), EC 1.14.13.39
   L-arginine + proton + Nicotinamide adenine dinucleotide phosphate - reduced + O2 => Water + Nicotinamide adenine dinucleotide phosphate + N-(omega)-Hydroxyarginine  (cytosol)
   Genes: C768_RS0109245
   MetaNetX MNXR102006

18. N-(omega)-Hydroxyarginine,NADPH:oxygen oxidoreductase (nitric-oxide-forming) (NWHARGOX), EC 1.14.13.165
   Nicotinamide adenine dinucleotide phosphate - reduced + 2 N-(omega)-Hydroxyarginine + 2 O2 => 2 L-citrulline + 2 Water + proton + Nicotinamide adenine dinucleotide phosphate + 2 Nitric oxide  (cytosol)
   Genes: C768_RS0109245
   MetaNetX MNXR79457

19. L-ProlineNADP+ 5-oxidoreductase (P5CRyr), EC 1.5.1.2
   Nicotinamide adenine dinucleotide phosphate + L-proline <=> 1-Pyrroline-5-carboxylate + 2 proton + Nicotinamide adenine dinucleotide phosphate - reduced  (cytosol)
   Genes: C768_RS0107135
   MetaNetX MNXR7299

20. L-ProlineNAD+ 5-Oxidoreductase (PRO1x), EC 1.5.1.2, 1.5.99.8
   Nicotinamide adenine dinucleotide + L-proline => 1-Pyrroline-5-carboxylate + 2 proton + Nicotinamide adenine dinucleotide - reduced  (cytosol)
   Genes: C768_RS0107135
   Rhea 14108; KEGG R01248; MetaNetX MNXR102303

21. Proline Dehydrogenase (PROD2), EC 1.5.-.-, 1.5.99.8
   Flavin adenine dinucleotide oxidized + L-proline => 1-Pyrroline-5-carboxylate + Flavin adenine dinucleotide reduced + proton  (cytosol)
   Genes: C768_RS0108415
   KEGG R10507; MetaNetX MNXR103187

22. Proline dehydrogenase (trans-4-Hydroxy-L-proline) (PROD3), EC 1.5.99.8
   trans-4-hydroxy-L-proline + Flavin adenine dinucleotide oxidized <=> L-1-Pyrroline-3-hydroxy-5-carboxylate + Flavin adenine dinucleotide reduced + proton  (cytosol)
   Genes: C768_RS0108415
   MetaNetX MNXR85051